One subsystem of Path2Models BMID000000141424, a genome-scale metabolic model of Stigmatella aurantiaca (strain DW4/3-1): 11 reactions and 4 genes.
The model assigns no subsystems; reactions are grouped by the KEGG pathway of their KEGG reaction, so a group may be only a fragment of its pathway. Arrows are two-way because the pipeline did not curate directions.

- 2 Farnesyl diphosphate ⇌ diphosphate(3-) + presqualene diphosphate in the intracellular. farnesyl-diphosphate:farnesyl-diphosphate farnesyltransferase (EC 2.5.1.-, 2.5.1.103, 2.5.1.21, 2.5.1.96), encoded by STAUR_5419 or MetaCyc_GCZI_5419_MONOMER.
- H(+) + presqualene diphosphate + NADPH ⇌ diphosphate(3-) + squalene + NADP(+) in the intracellular. presqualene-diphosphate diphosphate-lyase (reducing, squalene-forming) (EC 1.3.1.-, 1.3.1.96, 2.5.1.21), encoded by STAUR_5419 or MetaCyc_GCZI_5419_MONOMER.
- H(+) + squalene + dioxygen + NADPH ⇌ (S)-2,3-epoxysqualene + H2O + NADP(+) in the intracellular. squalene,NADPH:oxygen oxidoreductase (2,3-epoxidizing) (EC 1.14.13.132, 1.14.99.7), encoded by STAUR_5420.
- (S)-2,3-epoxysqualene ⇌ cycloartenol in the intracellular. (S)-2,3-Epoxysqualene mutase (cyclizing, cycloartenol-forming) (EC 5.4.99.8), encoded by MetaCyc_GCZI_5418_MONOMER.
- H(+) + S-adenosyl-L-homocysteine + 24-methylenecycloartanol ⇌ cycloartenol + S-adenosyl-L-methionine in the intracellular. R07481 (EC 2.1.1.41), no gene assigned.
- H(+) + S-adenosyl-L-homocysteine + (Z)-24-ethylidenelophenol ⇌ S-adenosyl-L-methionine + 24-methylidenelophenol in the intracellular. S-adenosyl-L-methionine:24-methylenelophenol C-methyltransferase (EC 2.1.1.143), no gene assigned.
- 24-methylidenelophenol ⇌ 4α-methyl-5α-ergosta-8,24-dien-3β-ol in the intracellular. R07484 (EC 5.3.3.5), no gene assigned.
- H(+) + NADPH + 4α-methyl-5α-ergosta-8,14,24(28)-trien-3β-ol ⇌ NADP(+) + 4α-methyl-5α-ergosta-8,24-dien-3β-ol in the intracellular. R07483 (EC 1.3.1.70), no gene assigned.
- 4 H2O + formate + 3 NADP(+) + 4α-methyl-5α-ergosta-8,14,24(28)-trien-3β-ol ⇌ 2 H(+) + obtusifoliol + 3 dioxygen + 3 NADPH in the intracellular. sterol,NADPH:oxygen oxidoreductase (14-methyl cleaving) (EC 1.14.13.70), no gene assigned.
- cycloeucalenol ⇌ obtusifoliol in the intracellular. Cycloeucalenol lyase (cyclopropane-decyclizing) (EC 5.5.1.9), no gene assigned.
- 2 H(+) + 5-dehydroavenasterol ⇌ avenasterol in the intracellular. R07486 (EC 1.14.21.6, 1.3.3.-), no gene assigned.

Genes: STAUR_5419, MetaCyc_GCZI_5419_MONOMER, STAUR_5420, MetaCyc_GCZI_5418_MONOMER

Subsystem: Steroid biosynthesis